Reactions with no subsystem in Streptococcus salivarius (metagenomic species pangenome msp_0380) (part 1 of 2)
Subsystem of Gut microbiome atlas model msp_0380, a genome-scale metabolic model of Streptococcus salivarius (metagenomic species pangenome msp_0380). It holds 412 reactions.

1. Triphosphate phosphohydrolase, EC 3.6.1.25, 3.6.1.1
   Phosphate + PPi → H2O + Triphosphate  (cytosol)

2. ATP:polyphosphate phosphotransferase, EC 2.7.4.1
   ADP + H+ + Triphosphate → ATP + PPi  (cytosol)

3. adenylate kinase (Inorganic triphosphate), EC 2.7.4.3
   AMP + H+ + Triphosphate ⇌ ADP + PPi  (cytosol)

4. Adenosine 3',5'-bisphosphate 3'(2')-phosphohydrolase, EC 3.1.3.7
   H2O + Adenosine 3-5-bisphosphate → Phosphate + AMP + H+  (cytosol)

5. S-Adenosyl-L-homocysteine aminohydrolase, EC 3.5.4.28
   NH3 + S-Inosyl-L-homocysteine → H2O + S-Adenosyl-homocysteine + H+  (cytosol)

6. S-Adenosyl-L-methionine:uroporphyrin-III C-methyltransferase, EC 2.1.1.107
   2 S-Adenosyl-L-methionine + 2 H+ + Uroporphyrin III ⇌ 2 S-Adenosyl-homocysteine + Sirohydrochlorin  (cytosol)

7. S-adenosyl-L-methionine:cobalt-factor-II C20-methyltransferase, EC 2.1.1.151
   S-Adenosyl-L-methionine + Cobalt-precorrin 2 ⇌ S-Adenosyl-homocysteine + H+ + Cobalt-precorrin 3  (cytosol)

8. uroporphyrinogen methyltransferase, EC 2.1.1.107
   2 S-Adenosyl-L-methionine + UroporphyrinogenIII ⇌ 2 S-Adenosyl-homocysteine + 4 H+ + Sirohydrochlorin  (cytosol)

9. sirohydrochlorin ferrochelatase
   Fe2+ + Sirohydrochlorin ⇌ 2 H+ + Siroheme  (cytosol)

10. Biomass_Bacteria
   54.613 H2O + 59.98 ATP + 0.001787 NAD + 4.5e-05 NADH + 0.000335 NADPH + 0.000112 NADP + 0.000168 CoA + 0.01128 NH3 + 0.000223 FAD + 0.000223 Pyridoxal phosphate + 0.000223 S-Adenosyl-L-methionine + 0.000279 Acetyl-CoA + 0.2557 L-Glutamate + 0.000223 Heme + 0.003008 Mn2+ + 0.5953 Glycine + 0.003008 Zn2+ + 0.4991 L-Alanine + 0.2091 GTP + 0.3334 L-Lysine + 0.2342 L-Aspartate + 0.000223 GSH + 0.00376 Sulfate + 0.2874 L-Arginine + 0.1298 CTP + 0.2557 L-Glutamine + 0.2097 L-Serine + 0.000223 TPP + 0.003008 Cu2+ + 0.1493 L-Methionine + 0.1401 UTP + 0.004512 Ca2+ + 0.05523 L-Tryptophan + 0.18 L-Phenylalanine + 0.134 L-Tyrosine + 3.1e-05 Malonyl-CoA + 9.8e-05 Succinyl-CoA + 0.08899 L-Cysteine + 0.000223 Tetrahydrofolate + 0.004512 Cl- + 0.4378 L-Leucine + 0.02481 dATP + 0.03327 Putrescine + 0.0921 L-Histidine + 0.000223 5-10-Methylenetetrahydrofolate + 0.2148 L-Proline + 0.2342 L-Asparagine + 0.003008 Co2+ + 0.4119 L-Valine + 0.2465 L-Threonine + 0.000223 10-Formyltetrahydrofolate + 0.000223 Chorismate + 0.000223 Riboflavin + 0.02561 dGTP + 0.007519 Mg + 0.006744 Spermidine + 0.2823 L-Isoleucine + 0.000223 5-Methyltetrahydrofolate + 0.02561 dCTP + 0.02481 TTP + 0.000223 Siroheme + 5.5e-05 Bactoprenyl diphosphate + 0.006767 Fe2+ + 0.006767 fe3 + 0.001345 two linked disacharide tripeptide murein units (uncrosslinked, middle of chain) + 0.000605 two disacharide linked murein units, tripeptide crosslinked tetrapeptide (A2pm->D-ala) (middle of chain) + 0.005381 two linked disacharide tetrapeptide murein units (uncrosslinked, middle of chain) + 0.005448 two disacharide linked murein units, tetrapeptide corsslinked tetrapeptide (A2pm->D-ala) (middle of chain) + 0.000673 three disacharide linked murein units (tetrapeptide crosslinked tetrapeptide (A2pm->D-ala) & tetrapeptide corsslinked tetrapeptide (A2pm->D-ala)) (middle of chain) → 59.81 ADP + 58.8062 Phosphate + 0.7498 PPi + 59.81 H+ + Biomass  (cytosol)

11. 2,3-Diaminopropionate ammonia-lyase, EC 4.3.1.15
   H2O + H+ + 2,3-Diaminopropionate → 2 NH3 + Pyruvate  (cytosol)

12. Cystathionine L-homocysteine-lyase (deaminating), EC 4.4.1.8
   H2O + Cystathionine ⇌ NH3 + Pyruvate + Homocysteine  (cytosol)

13. 2-Acetolactate pyruvate-lyase (carboxylating), EC 2.2.1.6
   TPP + ALCTT ⇌ Pyruvate + 2-Hydroxyethyl-ThPP  (cytosol)

14. rxn05938, EC 1.2.7.1
   CoA + Pyruvate + Oxidizedferredoxin → CO2 + Acetyl-CoA + H+ + Reducedferredoxin  (cytosol)

15. Acetyl-CoA:maltose O-acetyltransferase, EC 2.3.1.79
   Acetyl-CoA + Maltose → CoA + Acetyl-maltose  (cytosol)

16. Acetyl-CoA:kanamycin-B N6'-acetyltransferase, EC 2.3.1.82
   Acetyl-CoA + Bekanamycin → CoA + H+ + N6'-Acetylkanamycin-B  (cytosol)

17. Acyl-CoA:beta-D-galactoside 6-acetyltransferase, EC 2.3.1.18
   Acetyl-CoA + beta-D-Galactoside → CoA + 6-Acetyl-beta-D-galactoside  (cytosol)

18. Acetyl-CoA:carbon-dioxide ligase (ADP-forming), EC 6.4.1.2
   Acetyl-CoA + Carboxybiotin-carboxyl-carrier protein → Malonyl-CoA + Holo-[carboxylase]  (cytosol)

19. biotin-carboxyl-carrier-protein:carbon-dioxide ligase (ADP-forming), EC 6.3.4.14
   ATP + H2CO3 + Holo-[carboxylase] ⇌ ADP + Phosphate + H+ + Carboxybiotin-carboxyl-carrier protein  (cytosol)

20. D-glucose O-acetyltransferase, EC 2.3.1.79
   Acetyl-CoA + D-Glucose → CoA + 6-Acetyl-D-glucose  (cytosol)

21. Spermidine acetyltransferase (N8), EC 2.3.1.57
   Acetyl-CoA + Spermidine → CoA + H+ + N8-Acetylspermidine  (cytosol)

22. Spermidine acetyltransferase (spermine), EC 2.3.1.57
   2 Acetyl-CoA + Spermine → 2 CoA + 2 H+ + N1,N12-Diacetylspermine  (cytosol)

23. alpha-ketoglutarate:CoA ligase, EC 4.1.3.-
   Acetyl-CoA + 2-Oxoglutarate → CoA + H+ + trans-homoaconitate  (cytosol)

24. Enoyl-CoA hydratase/aldolase
   H2O + 4-Coumaroyl-CoA ⇌ Acetyl-CoA + p-Hydroxybenzaldehyde  (cytosol)

25. 4-hydroxybenzoyl-CoA formation
   H2O + NAD + CoA + 4-Coumaroyl-CoA ⇌ NADH + Acetyl-CoA + H+ + 4-hydroxybenoyl-CoA  (cytosol)

26. acetyl-CoA:phosphinothricin N-acetyltransferase, EC 2.3.1.183
   Acetyl-CoA + Phosphinothricin ⇌ CoA + N-Acetylphinothricin  (cytosol)

27. 4-hydroxybenzoate formation
   H2O + 4-hydroxybenoyl-CoA ⇌ CoA + H+ + 4-Hydroxybenzoate  (cytosol)

28. 4-hydroxy-benzyl-alcohol dehydrogenase
   NAD + 4-Hydroxy-benzylalcohol ⇌ NADH + H+ + p-Hydroxybenzaldehyde  (cytosol)

29. L-Glutamate:ferredoxin oxidoreductase (transaminating), EC 1.4.7.1
   2 L-Glutamate + Oxidizedferredoxin ⇌ 2-Oxoglutarate + L-Glutamine + 2 H+ + Reducedferredoxin  (cytosol)

30. 4-Hydroxy-L-glutamate:2-oxoglutarate aminotransferase, EC 2.6.1.23, 2.6.1.1
   2-Oxoglutarate + 4-Hydroxy-L-glutamate ⇌ L-Glutamate + 4-Hydroxy-2-oxoglutarate  (cytosol)

31. 10-Formyltetrahydrofolate:L-glutamate ligase (ADP-forming), EC 6.3.2.12, 6.3.2.17
   ATP + L-Glutamate + 10-Formyltetrahydrofolate → ADP + Phosphate + H+ + 10-Formyl-THF-L-glutamate  (cytosol)

32. 10-Formyltetrahydrofolyl L-glutamate:L-glutamate gamma-ligase, EC 6.3.2.17
   ATP + L-Glutamate + 10-Formyl-THF-L-glutamate → ADP + Phosphate + H+ + 10-Formyl-THF-polyglutamate  (cytosol)

33. glutamate synthase (F420)
   2-Oxoglutarate + L-Glutamine + coenzyme ferredoxin 420-2 (reduced) ⇌ 2 L-Glutamate + coenzyme ferredoxin 420-2 (oxidized)  (cytosol)

34. D-Lysine:2-oxoglutarate aminotransferase, EC 2.6.1.21
   2-Oxoglutarate + D-Lysine ⇌ L-Glutamate + 2-Oxo-6-aminocaproate  (cytosol)

35. isopentenyl diphosphate isomerase (type3)
   NADPH + H+ + Isopentenyldiphosphate + coenzyme ferredoxin 420-2 (oxidized) ⇌ NADP + DMAPP + coenzyme ferredoxin 420-2 (reduced)  (cytosol)

36. Oxalosuccinate:NADP+ oxidoreductase (decarboxylating), EC 1.1.1.42
   NADPH + CO2 + 2-Oxoglutarate → NADP + 2 H+ + Oxalosuccinate  (cytosol)

37. rxn11732, EC 1.1.1.95
   NADH + 2-Oxoglutarate + H+ → NAD + 2-Hydroxyglutarate  (cytosol)

38. Ferredoxin:NADP+ oxidoreductase, EC 1.18.1.2
   NADP + H+ + Reducedferredoxin ⇌ NADPH + Oxidizedferredoxin  (cytosol)

39. Reduced ferredoxin:H+ oxidoreductase, EC 1.12.7.2
   2 Oxidizedferredoxin + H2 → 2 H+ + 2 Reducedferredoxin  (cytosol)

40. 2-oxobutanoate:ferredoxin 2-oxidoreductase (CoA-propionylating), EC 1.2.7.1, 1.2.7.2
   CoA + 2-Oxobutyrate + Oxidizedferredoxin ⇌ CO2 + H+ + Propionyl-CoA + Reducedferredoxin  (cytosol)

41. 3-(indol-3-yl)pyruvate:ferredoxin oxidoreductase, EC 1.2.7.8
   CO2 + H+ + S-2-(Indol-3-yl)acetyl-CoA + Reducedferredoxin → CoA + Indolepyruvate + Oxidizedferredoxin  (cytosol)

42. Phosphoenolpyruvate:protein-L-histidine N-pros-phosphotransferase, EC 2.7.3.9
   Pyruvate + H+ + Protein N-pros-phosphohistidine → Phosphoenolpyruvate + Protein histidine  (cytosol)

43. CTP:pyruvate O2-phosphotransferase, EC 2.7.1.40
   Phosphoenolpyruvate + CDP → Pyruvate + CTP  (cytosol)

44. PDH2, EC 1.2.7.1
   CoA + Pyruvate + FMN + H+ → CO2 + Acetyl-CoA + FMNH2  (cytosol)

45. TMDSf, EC 2.1.1.45
   5-10-Methylenetetrahydrofolate + dUMP + FMNH2 ⇌ FMN + Tetrahydrofolate + dTMP  (cytosol)

46. 5,6,7,8-Tetrahydrofolate:NAD+ oxidoreductase, EC 1.5.1.3
   NAD + Tetrahydrofolate → NADH + 3 H+ + Folate  (cytosol)

47. 5,6,7,8-Tetrahydrofolate:NADP+ oxidoreductase, EC 1.5.1.3
   NADP + Tetrahydrofolate → NADPH + 3 H+ + Folate  (cytosol)

48. rxn90004, EC 2.7.1.40
   Pyruvate + dCTP ⇌ Phosphoenolpyruvate + dCDP  (cytosol)

49. UTP:pyruvate O2-phosphotransferase, EC 2.7.1.40
   UDP + Phosphoenolpyruvate → Pyruvate + UTP  (cytosol)

50. rxn90005, EC 2.7.1.40
   Pyruvate + TTP ⇌ Phosphoenolpyruvate + dTDP  (cytosol)

51. ITP:pyruvate O2-phosphotransferase, EC 2.7.1.40
   Phosphoenolpyruvate + IDP → Pyruvate + ITP  (cytosol)

52. ITP:D-fructose-6-phosphate 1-phosphotransferase, EC 2.7.1.11
   ITP + D-fructose-6-phosphate → IDP + D-fructose-1,6-bisphosphate  (cytosol)

53. adentylate kinase (ITP), EC 2.7.4.3
   AMP + ITP ⇌ ADP + IDP  (cytosol)

54. ITP:Sedoheptulose 7-phosphate 1-phosphotransferase, EC 2.7.1.11
   ITP + Sedoheptulose7-phosphate → IDP + Sedoheptulose 1,7-bisphosphate  (cytosol)

55. UTP:D-fructose-6-phosphate 1-phosphotransferase, EC 2.7.1.11
   UTP + D-fructose-6-phosphate → UDP + D-fructose-1,6-bisphosphate  (cytosol)

56. UTP:Sedoheptulose 7-phosphate 1-phosphotransferase, EC 2.7.1.11
   UTP + Sedoheptulose7-phosphate → UDP + Sedoheptulose 1,7-bisphosphate  (cytosol)

57. UDP-N-acetylglucosamine diphosphorylase, EC 2.7.7.23
   UTP + N-Acetyl-D-glucosamine1-phosphate ⇌ PPi + UDP-N-acetyl-D-galactosamine  (cytosol)

58. CTP:D-fructose-6-phosphate 1-phosphotransferase, EC 2.7.1.11
   CTP + D-fructose-6-phosphate → CDP + D-fructose-1,6-bisphosphate  (cytosol)

59. CTP:Sedoheptulose 7-phosphate 1-phosphotransferase, EC 2.7.1.11
   CTP + Sedoheptulose7-phosphate → CDP + Sedoheptulose 1,7-bisphosphate  (cytosol)

60. CDP-diacylglycerol synthetase (n-C12:0), EC 2.7.7.41
   CTP + 1,2-didodecanoyl-sn-glycerol 3-phosphate ⇌ PPi + CDP-1,2-didodecanoylglycerol  (cytosol)

61. Phosphatidylglycerol synthase (n-C12:0), EC 2.7.8.5
   Glycerol-3-phosphate + CDP-1,2-didodecanoylglycerol ⇌ CMP + Phosphatidylglycerophosphate didodecanoyl  (cytosol)

62. CDP-diacylglycerol synthetase (n-C14:0), EC 2.7.7.41
   CTP + 1,2-ditetradecanoyl-sn-glycerol 3-phosphate ⇌ PPi + CDP-1,2-ditetradecanoylglycerol  (cytosol)

63. Phosphatidylglycerol synthase (n-C14:0), EC 2.7.8.5
   Glycerol-3-phosphate + CDP-1,2-ditetradecanoylglycerol ⇌ CMP + Phosphatidylglycerophosphate ditetradecanoyl  (cytosol)

64. CDP-diacylglycerol synthetase (n-C14:1), EC 2.7.7.41
   CTP + 1,2-ditetradec-7-enoyl-sn-glycerol 3-phosphate ⇌ PPi + CDP-1,2-ditetradec-7-enoylglycerol  (cytosol)

65. Phosphatidylglycerol synthase (n-C14:1), EC 2.7.8.5
   Glycerol-3-phosphate + CDP-1,2-ditetradec-7-enoylglycerol ⇌ CMP + Phosphatidylglycerophosphate ditetradec-7-enoyl  (cytosol)

66. CDP-diacylglycerol synthetase (n-C16:0), EC 2.7.7.41
   CTP + 1,2-dihexadecanoyl-sn-glycerol 3-phosphate ⇌ PPi + CDP-1,2-dihexadecanoylglycerol  (cytosol)

67. Phosphatidylglycerol synthase (n-C16:0), EC 2.7.8.5
   Glycerol-3-phosphate + CDP-1,2-dihexadecanoylglycerol → CMP + Phosphatidylglycerophosphate dihexadecanoyl  (cytosol)

68. CDP-diacylglycerol synthetase (n-C16:1), EC 2.7.7.41
   CTP + 1,2-dihexadec-9-enoyl-sn-glycerol 3-phosphate ⇌ PPi + CDP-1,2-dihexadec-9-enoylglycerol  (cytosol)

69. Phosphatidylglycerol synthase (n-C16:1), EC 2.7.8.5
   Glycerol-3-phosphate + CDP-1,2-dihexadec-9-enoylglycerol ⇌ CMP + Phosphatidylglycerophosphate dihexadec-9-enoyl  (cytosol)

70. CDP-diacylglycerol synthetase (n-C18:0), EC 2.7.7.41
   CTP + 1,2-dioctadecanoyl-sn-glycerol 3-phosphate ⇌ PPi + CDP-1,2-dioctadecanoylglycerol  (cytosol)

71. Phosphatidylglycerol synthase (n-C18:0), EC 2.7.8.5
   Glycerol-3-phosphate + CDP-1,2-dioctadecanoylglycerol ⇌ CMP + Phosphatidylglycerophosphate dioctadecanoyl  (cytosol)

72. CDP-diacylglycerol synthetase (n-C18:1), EC 2.7.7.41
   CTP + 1,2-dioctadec-11-enoyl-sn-glycerol 3-phosphate ⇌ PPi + CDP-1,2-dioctadec-11-enoylglycerol  (cytosol)

73. Phosphatidylglycerol synthase (n-C18:1), EC 2.7.8.5
   Glycerol-3-phosphate + CDP-1,2-dioctadec-11-enoylglycerol ⇌ CMP + Phosphatidylglycerophosphate dioctadec-11-enoyl  (cytosol)

74. ribonucleoside-triphosphate reductase (CTP) (flavodoxin)
   CTP + flavodoxin (reduced) ⇌ H2O + dCTP + flavodoxin (oxidized)  (cytosol)

75. flavodoxin reductase (NADPH), EC 1.18.1.2
   NADPH + H+ + flavodoxin (oxidized) ⇌ NADP + flavodoxin (reduced)  (cytosol)

76. ribonucleoside-triphosphate reductase (ATP) (flavodoxin)
   ATP + flavodoxin (reduced) ⇌ H2O + dATP + flavodoxin (oxidized)  (cytosol)

77. rxn90003, EC 2.7.2.3
   H+ + dATP + 3-Phosphoglycerate ⇌ dADP + 1,3-Bisphospho-D-glycerate  (cytosol)

78. rxn90002, EC 2.7.2.3
   H+ + 3-Phosphoglycerate + dGTP ⇌ 1,3-Bisphospho-D-glycerate + dGDP  (cytosol)

79. phosphopantothenate-cysteine ligase, EC 6.3.2.5
   CTP + L-Cysteine + 4-phosphopantothenate → Phosphate + H+ + CDP + (R)-4'-Phosphopantothenoyl-L-cysteine  (cytosol)

80. isoheptadecanoyl-phosphatidate cytidylyltransferase, EC 2.7.7.41
   CTP + 1,2-diisoheptadecanoyl-sn-glycerol 3-phosphate ⇌ PPi + CDP-1,2-diisoheptadecanoylglycerol  (cytosol)

81. isoheptadecanoyl-CDPdiacylglycerol:sn-glycerol-3-phosphate 3-phosphatidyltransferase, EC 2.7.8.5
   Glycerol-3-phosphate + CDP-1,2-diisoheptadecanoylglycerol → CMP + Diisoheptadecanoylphosphatidylglycerophosphate  (cytosol)

82. anteisoheptadecanoyl-phosphatidate cytidylyltransferase, EC 2.7.7.41
   CTP + 1,2-dianteisoheptadecanoyl-sn-glycerol 3-phosphate ⇌ PPi + CDP-1,2-dianteisoheptadecanoylglycerol  (cytosol)

83. anteisoheptadecanoyl-CDPdiacylglycerol:sn-glycerol-3-phosphate 3-phosphatidyltransferase, EC 2.7.8.5
   Glycerol-3-phosphate + CDP-1,2-dianteisoheptadecanoylglycerol → CMP + Dianteisoheptadecanoylphosphatidylglycerophosphate  (cytosol)

84. isotetradecanoyl-phosphatidate cytidylyltransferase, EC 2.7.7.41
   CTP + 1,2-diisotetradecanoyl-sn-glycerol 3-phosphate ⇌ PPi + CDP-1,2-diisotetradecanoylglycerol  (cytosol)

85. isotetradecanoyl-CDPdiacylglycerol:sn-glycerol-3-phosphate 3-phosphatidyltransferase, EC 2.7.8.5
   Glycerol-3-phosphate + CDP-1,2-diisotetradecanoylglycerol → CMP + Diisotetradecanoylphosphatidylglycerophosphate  (cytosol)

86. isopentadecanoyl-phosphatidate cytidylyltransferase, EC 2.7.7.41
   CTP + 1,2-diisopentadecanoyl-sn-glycerol 3-phosphate ⇌ PPi + CDP-1,2-diisopentadecanoylglycerol  (cytosol)

87. isopentadecanoyl-CDPdiacylglycerol:sn-glycerol-3-phosphate 3-phosphatidyltransferase, EC 2.7.8.5
   Glycerol-3-phosphate + CDP-1,2-diisopentadecanoylglycerol → CMP + Diisopentadecanoylphosphatidylglycerophosphate  (cytosol)

88. anteisopentadecanoyl-phosphatidate cytidylyltransferase, EC 2.7.7.41
   CTP + 1,2-dianteisopentadecanoyl-sn-glycerol 3-phosphate ⇌ PPi + CDP-1,2-dianteisopentadecanoylglycerol  (cytosol)

89. anteisopentadecanoyl-CDPdiacylglycerol:sn-glycerol-3-phosphate 3-phosphatidyltransferase, EC 2.7.8.5
   Glycerol-3-phosphate + CDP-1,2-dianteisopentadecanoylglycerol → CMP + Dianteisopentadecanoylphosphatidylglycerophosphate  (cytosol)

90. isohexadecanoyl-phosphatidate cytidylyltransferase, EC 2.7.7.41
   CTP + 1,2-diisohexadecanoyl-sn-glycerol 3-phosphate ⇌ PPi + CDP-1,2-diisohexadecanoylglycerol  (cytosol)

91. isohexadecanoyl-CDPdiacylglycerol:sn-glycerol-3-phosphate 3-phosphatidyltransferase, EC 2.7.8.5
   Glycerol-3-phosphate + CDP-1,2-diisohexadecanoylglycerol → CMP + Diisohexadecanoylphosphatidylglycerophosphate  (cytosol)

92. (S)-2-Aceto-2-hydroxybutanoate pyruvate-lyase (carboxylating), EC 2.2.1.6
   2-Oxobutyrate + 2-Hydroxyethyl-ThPP → TPP + 2-Aceto-2-hydroxybutanoate  (cytosol)

93. D-xylulose-5-phosphate:thiamin diphosphate, EC 2.2.1.1, 2.2.1.3
   TPP + D-Xylulose5-phosphate ⇌ Glyceraldehyde3-phosphate + 2-(1,2-Dihydroxyethyl)-TPP  (cytosol)

94. D-Sedoheptulose-7-phosphate:thiamin diphosphate, EC 2.2.1.1
   TPP + Sedoheptulose7-phosphate ⇌ ribose-5-phosphate + 2-(1,2-Dihydroxyethyl)-TPP  (cytosol)

95. Acetyl-CoA:glycine C-acetyltransferase, EC 2.3.1.29
   CoA + 2-Amino-acetoacetate → Acetyl-CoA + Glycine  (cytosol)

96. Succinyl-CoA:glycine C-succinyl-transferase(decarboxylating), EC 2.3.1.37
   Glycine + Succinyl-CoA ⇌ CoA + 2-Amino-3-oxoadipate  (cytosol)

97. Succinyl-CoA:glycine C-succinyl-transferase(decarboxylating), EC 2.3.1.37
   H+ + 2-Amino-3-oxoadipate → CO2 + 5-Aminolevulinate  (cytosol)

98. Glycodeoxycholate amidohydrolase, EC 3.5.1.24
   H2O + Glycodeoxycholate ⇌ Glycine + Deoxycholate  (cytosol)

99. glycine-cleavage complex (lipoamide), mitochondrial, EC 1.4.4.2
   Glycine + H+ + Lipoamide ⇌ CO2 + S-aminomethyldihydrolipoamide  (cytosol)

100. acetyl-phosphate ammonia:thioredoxin disulfide, EC 1.21.4.2
   Phosphate + Glycine + 2 H+ + trdrd → H2O + NH3 + Acetylphosphate + trdox  (cytosol)

101. acetyl-phosphate methylamine:thioredoxin disulfide, EC 1.21.4.3
   H2O + Methanamine + Acetylphosphate + trdox ⇌ Phosphate + 2 H+ + Sarcosine + trdrd  (cytosol)

102. cysteine synthase (Thiosulfate), EC 4.2.99.8, 2.5.1.47, 2.5.1.49
   H2S2O3 + O-Acetyl-L-serine + trdrd → Acetate + Sulfite + L-Cysteine + trdox  (cytosol)

103. thiazole phosphate synthesis
   ATP + L-Tyrosine + L-Cysteine + 1-deoxy-D-xylulose5-phosphate → H2O + CO2 + PPi + AMP + L-Alanine + 4-Methyl-5--2-phosphoethyl-thiazole + 4-Hydroxy-benzylalcohol  (cytosol)

104. N-Acetylmuramoyl-Ala amidohydrolase, EC 3.5.1.28
   H2O + N-Acetylmuramoyl-Ala ⇌ L-Alanine + N-Acetyl-D-muramoate  (cytosol)

105. N-Acetylmuramoyl-Ala amidohydrolase, EC 3.5.1.28
   H2O + N-Acetylmuramoyl-Ala ⇌ L-Alanine + N-Acetylmuramate  (cytosol)

106. peptide-L-methionine:thioredoxin-disulfide S-oxidoreductase, EC 1.8.4.11
   H2O + trdox + Peptide-L-methionine ⇌ trdrd + Peptide-L-methionine (S)-S-oxide  (cytosol)

107. 2'-Deoxyribonucleoside triphosphate:oxydized-thioredoxin, EC 1.17.4.2
   Ribonucleoside triphosphate + trdrd → H2O + 2'-Deoxyribonucleoside triphosphate + trdox  (cytosol)

108. L-methionine:thioredoxin-disulfide S-oxidoreductase, EC 1.8.4.11, 1.8.4.13
   H2O + L-Methionine + trdox ⇌ trdrd + L-Methionine (S)-S-oxide  (cytosol)

109. L-methionine:thioredoxin-disulfide S-oxidoreductase [L-methionine, EC 1.8.4.14
   H2O + L-Methionine + trdox ⇌ trdrd + L-Methionine (R)-S-oxide  (cytosol)

110. acetyl-phosphate trimethylamine:thioredoxin disulfide, EC 1.21.4.4
   Phosphate + 2 H+ + BET + trdrd → H2O + Acetylphosphate + (CH3)3N + trdox  (cytosol)

111. Taurodeoxycholate amidohydrolase, EC 3.5.1.24
   H2O + Taurodeoxycholate ⇌ Taurine + Deoxycholate  (cytosol)

112. ATP:D-fructose 6-phosphotransferase, EC 2.7.1.1, 2.7.1.4
   ATP + D-Fructose → ADP + D-fructose-6-phosphate  (cytosol)

113. Pyrophosphate:D-fructose-6-phosphate 1-phosphotransferase, EC 2.7.1.90
   PPi + D-fructose-6-phosphate → Phosphate + H+ + D-fructose-1,6-bisphosphate  (cytosol)

114. D-Glucose-6-phosphate ketol-isomerase, EC 5.3.1.9
   D-glucose-6-phosphate ⇌ D-fructose-6-phosphate  (cytosol)

115. trans-1,2-dihydrobenzene-1,2-diol:NADP+ oxidoreductase, EC 1.3.1.20
   NADP + trans-1,2-Dihydrobenzene-1,2-diol → NADPH + H+ + Catechol  (cytosol)

116. Dethiobiotin:sulfur sulfurtransferase, EC 2.8.1.6
   2 S + Dethiobiotin → BIOT + H2S  (cytosol)

117. Biotin:apo-[acetyl-CoA:carbondioxide ligase (ADP-forming)] ligase, EC 6.3.4.15
   ATP + H+ + BIOT + Apo-[acetyl-CoA carboxylase] → PPi + AMP + Holo-[acetyl-CoA carboxylase]  (cytosol)

118. D-Galactose:NAD+ 1-oxidoreductase, EC 1.1.1.21
   NADH + Dulcose → NAD + 3 H+ + Galactose  (cytosol)

119. D-Galactose:NADP+ 1-oxidoreductase, EC 1.1.1.21
   NADPH + Dulcose → NADP + 3 H+ + Galactose  (cytosol)

120. 5-Methyltetrahyfrofolate:(acceptor) oxidoreductase, EC 1.5.1.20, 1.7.99.5
   5-10-Methylenetetrahydrofolate + FADH2 ⇌ FAD + 5-Methyltetrahydrofolate  (cytosol)

121. S-(5-deoxy-D-ribos-5-yl)-L-homocysteine homocysteine-lyase, EC 4.4.1.21
   H2O + S-Ribosylhomocysteine → D-Ribose + Homocysteine  (cytosol)

122. citrate hydro-lyase, EC 4.2.1.3
   Citrate ⇌ Isocitrate  (cytosol)

123. Lactose 6-phosphate galactohydrolase, EC 3.2.1.23
   H2O + Lactose-6-phosphate → Phosphate + H+ + LACT  (cytosol)

124. Lactose galactohydrolase, EC 3.2.1.108, 3.2.1.23
   H2O + LACT → D-Glucose + Galactose  (cytosol)

125. Amylomaltase (maltohexaose), EC 2.4.1.25
   Maltose + Maltohexaose ⇌ D-Glucose + Maltoheptaose  (cytosol)

126. Glucokinase, EC 2.7.1.2
   ATP + D-Glucose → ADP + beta-D-Glucose 6-phosphate  (cytosol)

127. beta-glucosidase (methyl-alpha-D-glucoside), EC 3.2.1.21
   H2O + alpha-Methyl-D-glucoside ⇌ D-Glucose + Methanol  (cytosol)

128. beta-glucosidase, EC 3.2.1.21
   H2O + beta-Methylglucoside ⇌ D-Glucose + Methanol  (cytosol)

129. Protein-L-glutamate-O4-methyl-ester acylhydrolase, EC 3.1.1.61
   H2O + Protein glutamate methyl ester ⇌ H+ + Methanol + Protein glutamate  (cytosol)

130. S-Adenosyl-L-methionine:protein-L-glutamate O-methyltransferase, EC 2.1.1.80
   S-Adenosyl-L-methionine + Protein glutamate → S-Adenosyl-homocysteine + Protein glutamate methyl ester  (cytosol)

131. butanoate:NAD+ delta2-oxidoreductase, EC 1.3.1.31
   NADH + H+ + 2-Butenoate → NAD + Butyrate  (cytosol)

132. Dihydrolipoamide:NAD+ oxidoreductase, EC 1.8.1.4
   NAD + Dihydrolipoamide ⇌ NADH + H+ + Lipoamide  (cytosol)

133. Isomaltose 6-alpha-D-glucanohydrolase, EC 3.2.1.10
   H2O + Brachiose → 2 D-Glucose  (cytosol)

134. N-Acyl-O-acetylneuraminate O-acetylesterase, EC 3.1.1.53
   H2O + N-Acetyl-O-acetylneuraminate → Acetate + H+ + Neu5Ac  (cytosol)

135. succinyl-CoA:3-hydroxy-3-methylglutarate CoA-transferase, EC 2.8.3.13
   Succinyl-CoA + Meglutol ⇌ Succinate + HMG-CoA  (cytosol)

136. Allantoin amidohydrolase, EC 3.5.2.5
   H2O + Allantoin → H+ + Allantoate  (cytosol)

137. allantoate amidohydrolase, EC 3.5.3.9
   2 H2O + 2 H+ + Allantoate → CO2 + 2 NH3 + Ureidoglycolate  (cytosol)

138. Lactaldehyde:NAD+ 1-oxidoreductase, EC 1.1.1.21
   NADH + H+ + 2-Oxopropanal → NAD + Lactaldehyde  (cytosol)

139. Propane-1,2-diol:NAD+ 1-oxidoreductase, EC 1.1.1.21
   NADPH + H+ + Lactaldehyde → NADP + 1,2-Propanediol  (cytosol)

140. 2-Acyl-sn-glycero-3-phosphocholine acylhydrolase, EC 3.1.1.5
   H2O + 3-Lysolecithin → Carboxylic acid + H+ + Glycerophosphocholine  (cytosol)

141. 2-Propyn-1-al:NAD+ oxidoreductase, EC 1.2.1.3
   H2O + NAD + 2-Propyn-1-al → NADH + 2 H+ + Propynoate  (cytosol)

142. dTDPglucose 4-epimerase, EC 5.1.3.2
   dTDPglucose ⇌ dTDP-galactose  (cytosol)

143. 2-Acetolactate methylmutase, EC 5.4.99.3, 1.1.1.86
   2-Oxo-3-hydroxyisovalerate → ALCTT  (cytosol)

144. (2R,3S)-2,3-dimethylmalate hydro-lyase (dimethylmaleate-forming), EC 4.2.1.85
   (2R,3S)-2,3-Dimethylmalate ⇌ H2O + Dimethylmaleic acid  (cytosol)

145. 2,5-Dihydroxypyridine:oxygen 5,6-oxidoreductase, EC 1.13.11.9
   H2O + O2 + 2,5-Dihydroxypyridine → Formate + 2 H+ + Maleamate  (cytosol)

146. Formyl-L-methionyl peptide amidohydrolase, EC 3.5.1.88
   H2O + Formyl-L-methionyl peptide ⇌ Formate + H+ + Methionyl peptide  (cytosol)

147. Galactosylglycerol galactohydrolase, EC 3.2.1.23
   H2O + Galactosylglycerol → Glycerol + Galactose  (cytosol)

148. Digalactosylceramide galactohydrolase, EC 3.2.1.22
   H2O + Digalactosylceramide → Galactose + Cerebroside  (cytosol)

149. Trihexosylceramide N-acetylhexosaminohydrolase, EC 3.2.1.52
   H2O + Globoside → N-Acetyl-D-chondrosamine + Trihexosylceramide  (cytosol)

150. 3-Phospho-D-erythronate hydro-lyase, EC 4.2.1.11
   3-Phospho-D-erythronate ⇌ H2O + Phosphoenol-4-deoxy-3-tetrulosonate  (cytosol)

151. 1-(1-Alkenyl)-sn-glycero-3-phosphocholine acylhydrolase, EC 3.1.1.5
   H2O + 1-Alkenylglycerophosphocholine → H+ + Glycerophosphocholine + Alkenate  (cytosol)

152. ATP:L-methione S-adenosyltransferase, EC 2.5.1.6
   H2O + ATP + Selenomethionine ⇌ Phosphate + PPi + Se-Adenosylselenomethionine  (cytosol)

153. dTDP-6-deoxy-L-mannose:NADP+ 4-oxidoreductase, EC 1.1.1.133
   NADPH + H+ + GDP-4-oxo-L-rhamnose → NADP + GDP-L-rhamnose  (cytosol)

154. rxn03282, EC 1.1.1.1
   NAD + 5beta-Cholestane-3alpha,7alpha,26-triol ⇌ NADH + H+ + 3alpha,7alpha-Dihydroxy-5beta-cholestan-26-al  (cytosol)

155. 3alpha,7alpha-Dihydroxy-5beta-cholestan-26-al:NAD+ oxidoreductase, EC 1.2.1.3
   H2O + NAD + 3alpha,7alpha-Dihydroxy-5beta-cholestan-26-al → NADH + 2 H+ + 3alpha,7alpha-Dihydroxy-5beta-cholestanate  (cytosol)

156. Selenocystathionine Lysteine-lyase (deaminating), EC 4.4.1.1
   H2O + Selenocystathionine ⇌ NH3 + 2-Oxobutyrate + Selenocysteine  (cytosol)

157. Bilirubin beta-diglucuronide glucuronosohydrolase, EC 3.2.1.31
   2 H2O + 4 H+ + Bilirubin-bisglucuronoside → 2 Glucuronate + D-Urobilinogen  (cytosol)

158. Bilirubin beta-diglucuronide glucuronosohydrolase, EC 1.-.-.-, 3.2.1.31
   2 H2O + 6 H+ + Bilirubin-bisglucuronoside + Donor ⇌ 2 Glucuronate + D-Urobilinogen + Oxidized donor  (cytosol)

159. Undecaprenyl-diphospho-N-acetylmuramoyl-(N-acetylglucosamine)-, EC 6.3.1.2
   ATP + NH3 + Undecaprenyl-diphospho-N-acetylmuramoyl--N-acetylglucosamine-L-ala-D-glu-meso-2-6-diaminopimeloyl-D-ala-D-ala → ADP + Phosphate + H+ + Undecaprenyl-diphospho-N-acetylmuramoyl-(N-acetylglucosamine)-L-alanyl-D-glutaminyl-meso-2,6-diaminopimeloyl-D-alanyl-D-alanine  (cytosol)

160. Gal-beta1->3GalNAc-beta1->4Gal-beta1->4Glc-beta1->1'Cer, EC 3.2.1.23
   H2O + GA1 → Galactose + GA2  (cytosol)

161. beta-D-Galactosyl-1,4-beta-D-glucosylceramide, EC 3.2.1.52
   H2O + GA2 → N-Acetyl-D-chondrosamine + LacCer  (cytosol)

162. rxn03548, EC 1.1.1.1
   trans-3-Chloro-2-propene-1-ol → 2 H+ + 3-Chloroallyl aldehyde  (cytosol)

163. ADPglucose:sn-glycerol-3-phosphate 2-beta-D-glucosyltransferase, EC 1.2.1.3
   H2O + 3-Chloroallyl aldehyde → 3 H+ + cis-3-Chloroacrylic acid  (cytosol)

164. rxn03549, EC 1.1.1.1
   cis-3-Chloro-2-propene-1-ol → 2 H+ + 3-Chloroallyl aldehyde  (cytosol)

165. 2-Hydroxy-5-methyl-cis,cis-muconic semialdehyde formylhydrolase, EC 3.7.1.9
   H2O + 2-Hydroxy-5-methyl-cis,cis-muconic semialdehyde → Formate + H+ + 2-Oxohex-trans-4-enoate  (cytosol)

166. beta-D-Galactopyranosyl-(13)-N-acetyl-D-hexosamine:phosphate, EC 2.4.1.211
   Phosphate + H+ + Lacto-N-biose ⇌ N-Acetyl-D-glucosamine + D-Galactose 1-phosphate  (cytosol)

167. D-galactose 1-phosphatase, EC 3.1.3.10
   H2O + D-Galactose 1-phosphate → Phosphate + H+ + Galactose  (cytosol)

168. trans-hexaprenyltranstransferase, EC 2.5.1.30
   Isopentenyldiphosphate + all-trans-Hexaprenyl diphosphate → PPi + all-trans-Heptaprenyl diphosphate  (cytosol)

169. UDPMurAc(oyl-L-Ala-D-gamma-Glu-L-Lys-D-Ala-D-Ala):undecaprenyl-, EC 2.7.8.13
   Undecaprenylphosphate + UDP-N-acetylmuramoyl-L-alanyl-D-glutamyl-L-lysyl-D-alanyl-D-alanine ⇌ UMP + N-acetylmuramoyl-L-alanyl-D-glutamyl-L-lysyl-D-alanyl-D-alanine-diphosphoundecaprenol  (cytosol)

170. UDP-N-acetylglucosamine-N-acetylmuramyl-(pentapeptide)pyrophosphoryl-undecaprenol N-acetylglucosamine transferase, EC 2.4.1.227
   UDP-N-acetylglucosamine + N-acetylmuramoyl-L-alanyl-D-glutamyl-L-lysyl-D-alanyl-D-alanine-diphosphoundecaprenol ⇌ UDP + Undecaprenyl-diphospho-N-acetylmuramoyl-(N-acetylglucosamine)-L-alanyl-D-glutamyl-L-lysyl-D-alanyl-D-alanine  (cytosol)

171. Undecaprenyl-diphospho-N-acetylmuramoyl-(N-acetylglucosamine)-, EC 6.3.1.2
   ATP + NH3 + Undecaprenyl-diphospho-N-acetylmuramoyl-(N-acetylglucosamine)-L-alanyl-D-glutamyl-L-lysyl-D-alanyl-D-alanine → ADP + Phosphate + H+ + Undecaprenyl-diphospho-N-acetylmuramoyl-(N-acetylglucosamine)-L-alanyl-D-glutaminyl-L-lysyl-D-alanyl-D-alanine  (cytosol)

172. L-iditol:NAD+ 2-oxidoreductase, EC 1.1.1.14
   NADH + H+ + L-Sorbose → NAD + L-Iditol  (cytosol)

173. di-trans,poly-cis-decaprenyl-diphosphate:isopentenyl-diphosphate, EC 2.5.1.31
   Isopentenyldiphosphate + all trans Decaprenyl diphosphate → PPi + Bactoprenyl diphosphate  (cytosol)

174. murein polymerizing transglycosylase 2 (three linked units)
   Undecaprenyl-diphospho-N-acetylmuramoyl--N-acetylglucosamine-L-ala-D-glu-meso-2-6-diaminopimeloyl-D-ala-D-ala + two linked disacharide pentapeptide murein units (uncrosslinked, middle of chain) ⇌ Bactoprenyl diphosphate + three linked disacharide pentapeptide murein units (uncrosslinked, middle of chain)  (cytosol)

175. murein crosslinking transpeptidase 1A:(A2pm->D-ala) (periplasm)
   three linked disacharide pentapeptide murein units (uncrosslinked, middle of chain) ⇌ 2 D-Alanine + three disacharide linked murein units (pentapeptide crosslinked tetrapeptide (A2pm->D-ala) tetrapeptide corsslinked tetrapeptide (A2pm->D-ala)) (middle of chain)  (cytosol)

176. murein D,D-carboxypeptidase (murein5px4p) (periplasm), EC 3.4.16.4
   H2O + two disacharide linked murein units, pentapeptide crosslinked tetrapeptide (A2pm->D-ala) (middle of chain) ⇌ D-Alanine + two disacharide linked murein units, tetrapeptide corsslinked tetrapeptide (A2pm->D-ala) (middle of chain)  (cytosol)

177. murein D,D-carboxypeptidase (murein5px4px4p) (periplasm), EC 3.4.16.4
   H2O + three disacharide linked murein units (pentapeptide crosslinked tetrapeptide (A2pm->D-ala) tetrapeptide corsslinked tetrapeptide (A2pm->D-ala)) (middle of chain) ⇌ D-Alanine + three disacharide linked murein units (tetrapeptide crosslinked tetrapeptide (A2pm->D-ala) & tetrapeptide corsslinked tetrapeptide (A2pm->D-ala)) (middle of chain)  (cytosol)

178. murein D,D-carboxypeptidase (murein5p5p) (periplasm), EC 3.4.16.4
   H2O + two linked disacharide pentapeptide murein units (uncrosslinked, middle of chain) ⇌ D-Alanine + two linked disacharide pentapeptide and tetrapeptide murein units (uncrosslinked, middle of chain)  (cytosol)

179. murein D,D-carboxypeptidase (murein5p4p) (periplasm), EC 3.4.16.4
   H2O + two linked disacharide pentapeptide and tetrapeptide murein units (uncrosslinked, middle of chain) ⇌ D-Alanine + two linked disacharide tetrapeptide murein units (uncrosslinked, middle of chain)  (cytosol)

180. murein D,D-carboxypeptidase (murein5p3p) (periplasm), EC 3.4.16.4
   H2O + two linked disacharide pentapeptide and tripeptide murein units (uncrosslinked, middle of chain) ⇌ D-Alanine + two linked disacharide tetrapeptide and tripeptide murein units (uncrosslinked, middle of chain)  (cytosol)

181. murein L,D-carboxypeptidase (murein4p4p) (periplasm), EC 3.4.17.13
   H2O + two linked disacharide tetrapeptide murein units (uncrosslinked, middle of chain) ⇌ D-Alanine + two linked disacharide tetrapeptide and tripeptide murein units (uncrosslinked, middle of chain)  (cytosol)

182. murein L,D-carboxypeptidase (murein4p3p) (periplasm), EC 3.4.17.13
   H2O + two linked disacharide tetrapeptide and tripeptide murein units (uncrosslinked, middle of chain) ⇌ D-Alanine + two linked disacharide tripeptide murein units (uncrosslinked, middle of chain)  (cytosol)

183. D-alanine-poly(phosphoribitol) ligase, EC 6.1.1.13
   45 ATP + 45 D-Alanine + Prenol-45n teichoic acid → 45 PPi + 45 AMP + Prenol-45n teichoic acid-alanine substituted  (cytosol)

184. murein D,D-endopeptidase (murein5px4p) (periplasm)
   H2O + two disacharide linked murein units, pentapeptide crosslinked tetrapeptide (A2pm->D-ala) (middle of chain) ⇌ two linked disacharide pentapeptide and tetrapeptide murein units (uncrosslinked, middle of chain)  (cytosol)

185. D-glucitol:NADP+ oxidoreductase, EC 1.1.1.289
   NADPH + H+ + L-Sorbose → NADP + Sorbitol  (cytosol)

186. S-prenyl-L-cysteine:oxygen oxidoreductase, EC 1.8.3.5
   H2O + O2 + Prenyl-L-cysteine → H2O2 + L-Cysteine + Prenal  (cytosol)

187. FACOAL140(ISO), EC 6.2.1.3
   ATP + CoA + H+ + fa1 → PPi + AMP + fa1coa  (cytosol)

188. G3POA_BS, EC 2.3.1.15
   Glycerol-3-phosphate + 0.1 Palmitoyl-CoA + 0.03 strcoa + 0.03 Myristoyl-CoA + 0.07 fa11coa + 0.17 fa12coa + 0.01 fa1coa + 0.2 fa3coa + 0.34 fa4coa + 0.05 fa6coa ⇌ CoA + 0.01 1ag3p_BS  (cytosol)

189. glycerol-3-phosphate O-acyltransferase, EC 2.3.1.15
   Glycerol-3-phosphate + 0.1 Palmitoyl-CoA + 0.03 strcoa + 0.03 Myristoyl-CoA + 0.07 Iso-C17:0 CoA + 0.17 Anteiso-C17:0 CoA + 0.01 Iso-C14:0 CoA + 0.2 Iso-C15:0 CoA + 0.34 Anteiso-C15:0 CoA + 0.05 Iso-C16:0 CoA ⇌ CoA + 0.01 1ag3p_BS  (cytosol)

190. isotetradecanoyl-glycerol-3-phosphate O-acyltransferase, EC 2.3.1.15
   Glycerol-3-phosphate + fa1coa → CoA + 1-isotetradecanoyl-sn-glycerol 3-phosphate  (cytosol)

191. isotetradecanoyl-1-acylglycerol-3-phosphate O-acyltransferase, EC 2.3.1.51
   fa1coa + 1-isotetradecanoyl-sn-glycerol 3-phosphate → CoA + 1,2-diisotetradecanoyl-sn-glycerol 3-phosphate  (cytosol)

192. FACOAL150(anteiso), EC 6.2.1.3
   ATP + CoA + H+ + fa4 → PPi + AMP + fa4coa  (cytosol)

193. anteisopentadecanoyl-glycerol-3-phosphate O-acyltransferase, EC 2.3.1.15
   Glycerol-3-phosphate + fa4coa → CoA + 1-anteisopentadecanoyl-sn-glycerol 3-phosphate  (cytosol)

194. anteisopentadecanoyl-1-acylglycerol-3-phosphate O-acyltransferase, EC 2.3.1.51
   fa4coa + 1-anteisopentadecanoyl-sn-glycerol 3-phosphate → CoA + 1,2-dianteisopentadecanoyl-sn-glycerol 3-phosphate  (cytosol)

195. FACOAL150(ISO), EC 6.2.1.3
   ATP + CoA + H+ + fa3 → PPi + AMP + fa3coa  (cytosol)

196. isopentadecanoyl-glycerol-3-phosphate O-acyltransferase, EC 2.3.1.15
   Glycerol-3-phosphate + fa3coa → CoA + 1-isopentadecanoyl-sn-glycerol 3-phosphate  (cytosol)

197. isopentadecanoyl-1-acylglycerol-3-phosphate O-acyltransferase, EC 2.3.1.51
   fa3coa + 1-isopentadecanoyl-sn-glycerol 3-phosphate → CoA + 1,2-diisopentadecanoyl-sn-glycerol 3-phosphate  (cytosol)

198. FACOAL160(ISO), EC 6.2.1.3
   ATP + CoA + H+ + fa6 → PPi + AMP + fa6coa  (cytosol)

199. isohexadecanoyl-glycerol-3-phosphate O-acyltransferase, EC 2.3.1.15
   Glycerol-3-phosphate + fa6coa → CoA + 1-isohexadecanoyl-sn-glycerol 3-phosphate  (cytosol)

200. isohexadecanoyl-1-acylglycerol-3-phosphate O-acyltransferase, EC 2.3.1.51
   fa6coa + 1-isohexadecanoyl-sn-glycerol 3-phosphate → CoA + 1,2-diisohexadecanoyl-sn-glycerol 3-phosphate  (cytosol)

201. FACOAL170(anteiso), EC 6.2.1.3
   ATP + CoA + H+ + fa12 → PPi + AMP + fa12coa  (cytosol)

202. anteisoheptadecanoyl-glycerol-3-phosphate O-acyltransferase, EC 2.3.1.15
   Glycerol-3-phosphate + fa12coa → CoA + 1-anteisoheptadecanoyl-sn-glycerol 3-phosphate  (cytosol)

203. anteisoheptadecanoyl-1-acylglycerol-3-phosphate O-acyltransferase, EC 2.3.1.51
   fa12coa + 1-anteisoheptadecanoyl-sn-glycerol 3-phosphate → CoA + 1,2-dianteisoheptadecanoyl-sn-glycerol 3-phosphate  (cytosol)